Organism: Saccharomyces cerevisiae S288C
Source: YMDB

Reactions of these enzymes among the pathway's metabolites:
1. PA(12:0/15:1(11Z)) + Hydrogen Ion + Cytidine triphosphate => Pyrophosphate + CDP-DG(12:0/15:1(11Z)); enzyme: Phosphatidate cytidylyltransferase (CDS1), Phosphatidate cytidylyltransferase, mitochondrial (TAM41)
2. CDP-DG(12:0/15:1(11Z)) + Glycerol 3-phosphate => PGP(16:0/16:0) + Hydrogen Ion + Cytidine monophosphate; enzyme: CDP-diacylglycerol--glycerol-3-phosphate 3-phosphatidyltransferase (PGS1)
3. PGP(16:0/16:0) + water => phosphate + PG(16:0/16:0); enzyme: Phosphatidylglycerophosphatase GEP4, mitochondrial (GEP4)
4. PG(16:0/16:0) + CDP-DG(18:1(11Z)/25:0) => Cytidine monophosphate + Hydrogen Ion + CL(12:0/15:1(11Z)/18:1(11Z)/25:0); enzyme: Cardiolipin synthase (CRD1)
5. CL(12:0/15:1(11Z)/18:1(11Z)/25:0) => 1-MLCL(0:0/16:0/16:0/16:0); enzyme: Cld1p (N1P9W4)
6. 2-MLCL(16:0/16:0/16:0/0:0) => CL(12:0/15:1(11Z)/18:1(11Z)/25:0); enzyme: Taz1p (N1NWI7)

Proteins:
Probable 1-acyl-sn-glycerol-3-phosphate acyltransferase (SLC1, YDL052C, P33333); Glycerol-3-phosphate O-acyltransferase 1 (GPT1, YBL011W, P32784); Glycerol-3-phosphate O-acyltransferase 2 (GPT2, YKR067W, P36148); Lysophospholipid acyltransferase (ALE1, YOR175C, Q08548); CDP-diacylglycerol--glycerol-3-phosphate 3-phosphatidyltransferase (PGS1, YCL004W, P25578); Phosphatidate cytidylyltransferase (CDS1, YBR029C, P38221); Cardiolipin synthase (CRD1, YDL142C, Q07560); Lipase 5 (TGL5, YOR081C, Q12043); Lipase 4 (TGL4, YKR089C, P36165); Phosphatidylglycerophosphatase GEP4, mitochondrial (GEP4, YHR100C, P38812); Taz1p (N1NWI7); Cld1p (N1P9W4); Mitochondrial distribution and morphology protein 35 (MDM35, YKL053C-A, O60200); Mitochondrial distribution and morphology protein 10 (MDM10, YAL010C, P18409); Maintenance of mitochondrial morphology protein 1 (MMM1, YLL006W, P41800); Mitochondrial distribution and morphology protein 34 (MDM34, YGL219C, P53083); Phosphatidate cytidylyltransferase, mitochondrial (TAM41, YGR046W, P53230); Protein UPS1, mitochondrial (UPS1, YLR193C, Q05776); Lysophosphatidic acid:oleoyl-CoA acyltransferase 1 (LOA1, YPR139C, Q06508); Mitochondrial distribution and morphology protein 12 (MDM12, YOL009C, Q92328)

Metabolites:
Coenzyme A; Glycerol 3-phosphate; Pyrophosphate; LPA(16:0/0:0); Cytidine triphosphate; Palmityl-CoA; Dihydroxyacetone phosphate; Cytidine monophosphate; NADPH; NADP; hexadec-2-enoyl-CoA; palmitoyl-CoA; hydron; water; phosphate; PA(16:0/16:1(9Z)); CL(12:0/15:1(11Z)/18:1(11Z)/25:0); 1-MLCL(0:0/16:0/16:0/16:0); 2-MLCL(16:0/16:0/16:0/0:0); CDP-DG(12:0/15:1(11Z)); CDP-DG(18:1(11Z)/25:0); PA(12:0/15:1(11Z)); PGP(16:0/16:0); PG(16:0/16:0); Glycerone phosphate

Pathway: Cardiolipin Biosynthesis CL(12:0/15:1(11Z)/18:1(11Z)/25:0) (PW007007)